1196174.3 (emmamglass/PATHGENN): Pyruvate metabolism
Organism: Listeria monocytogenes serotype 4b str. 02-6679
13 reactions and 25 genes.
The model file names no subsystems; reactions are grouped by the subsystem or pathway that their identifiers have in BiGG, VMH, KEGG or MetaCyc, so a group may be only a fragment of its pathway.
Gene identifiers with a prefix, such as lmf:LMOf2365_1897, appear to be sequence matches in KEGG and can belong to other species.

reaction | equation | compartment | EC | gene rule | PMID
rxn38132_c: (R)-S-Lactoylglutathione methylglyoxal-lyase (isomerizing) | (R)-S-Lactoylglutathione ⇌ 2-Oxopropanal + GSH | cytosol | 4.4.1.5 | lmf:LMOf2365_1897 or cohn:KCTCHS21_57290 or lmoz:LM1816_07968 or lmh:LMHCC_2230 or pod:PODO_20160 | -
rxn33079_c: Glyoxalase Ii | H2O + (R)-S-Lactoylglutathione ⇌ D-Lactate + GSH + H+ | cytosol | 3.1.2.6 | myg:ASO20_01050 or haxi:HAALTHF_35130n or asul:DFR86_10350 or lmf:LMOf2365_2199 or phx:KGNDJEFE_00345 or hals:D7D81_10885 or gsn:YC6258_03385 or ttk:TST_0095 | -
rxn35452_c: L-Lactate Dehydrogenase (Ferricytochrome) | 2 Cytochrome c3+ + L-Lactate ⇌ 2 Cytochrome c2+ + Pyruvate + 2 H+ | cytosol | 1.1.2.3 | spiu:SPICUR_03650 | -
rxn20655_c: Ppdk | ATP + Pyruvate + Phosphate → PPi + AMP + Phosphoenolpyruvate + 2 H+ | cytosol | 2.7.9.1 | lmoz:LM1816_11527 | -
rxn01667_c: NTP:pyruvate O2-phosphotransferase | NTP + Pyruvate ⇌ NDP + Phosphoenolpyruvate + H+ | cytosol | 2.7.1.40 | lmf:LMOf2365_1592 | -
rxn00152_c: Pyruvate:oxygen 2-oxidoreductase (phosphorylating) | O2 + Phosphate + Pyruvate + H+ → Acetylphosphate + CO2 + H2O2 | cytosol | 1.2.3.3 | lmf:LMOf2365_0758 | -
rxn34196_c: Acylphosphatase | H2O + Acetylphosphate → Phosphate + Acetate + H+ | cytosol | 3.6.1.7 | lmo:lmo1381 | -
rxn00677_c: Acetyl-CoA:propanoate CoA-transferase | Acetyl-CoA + Propionate ⇌ Acetate + Propionyl-CoA | cytosol | 2.8.3.1 | lmf:LMOf2365_2204 | -
rxn32413_c: ATP:acetate adenylyltransferase | ATP + Acetate → Acetyl adenylate + PPi | cytosol | 6.2.1.1 | llm:llmg_0627 or lmf:LMOf2365_2700 | -
rxn33484_c: Acetyl Adenylate:Coa Acetyltransferase | CoA + Acetyl adenylate ⇌ AMP + Acetyl-CoA + H+ | cytosol | 6.2.1.1 | llm:llmg_0627 or lmf:LMOf2365_2700 | -
rxn34258_c: Pyruvate Formate Lyase | CoA + Pyruvate ⇌ Acetyl-CoA + Formate | cytosol | 2.3.1.54 | lmo:lmo1917 or lmf:LMOf2365_1425 | -
rxn33266_c: ATP:pyruvate, water phosphotransferase | H2O + ATP + Pyruvate → Phosphate + AMP + Phosphoenolpyruvate + 3 H+ | cytosol | 2.7.9.2 | lmo:lmo0411 | -
rxn37872_c: 'malic' enzyme | NAD + L-Malate ⇌ NADH + CO2 + Pyruvate | cytosol | 1.1.1.38, 1.1.1.39 | lmot:LMOSLCC2540_1996 | -

Genes: lmoz:LM1816_11527, lmf:LMOf2365_0758, lmo:lmo1917, lmf:LMOf2365_1425, lmo:lmo0411, lmf:LMOf2365_1897, cohn:KCTCHS21_57290, lmoz:LM1816_07968, lmh:LMHCC_2230, pod:PODO_20160, lmf:LMOf2365_2204, myg:ASO20_01050, haxi:HAALTHF_35130n, asul:DFR86_10350, lmf:LMOf2365_2199, phx:KGNDJEFE_00345, hals:D7D81_10885, gsn:YC6258_03385, ttk:TST_0095, llm:llmg_0627, lmf:LMOf2365_2700, lmo:lmo1381, spiu:SPICUR_03650, lmf:LMOf2365_1592, lmot:LMOSLCC2540_1996